pyruvate fermentation to (S)-acetoin in an organism or community that the file does not name
Subsystem of output_pathwaytools_HS (PaulineGHG/aucomana), a genome-scale metabolic model of an organism or community that the file does not name. It holds 3 reactions and 7 genes.

- H+ + 2 pyruvate -> (S)-2-acetolactate + CO2 in the cytosol. acetolactate synthase, encoded by (EcHS_A3884) or (EcHS_A0084) or (EcHS_A3883) or (EcHS_A0083) or (EcHS_A3985) or (EcHS_A3986).
- (S)-2-acetolactate + an oxidized unknown electron carrier + H+ -> diacetyl + CO2 + a reduced unknown two electron carrier in the cytosol. RXN-6081, no gene assigned.
- diacetyl + NADH + H+ -> (S)-acetoin + NAD+ in the cytosol. oxidoreductase UcpA, encoded by EcHS_A2562.